Metabolic pathways - Sphingobacterium sp. B29 (part 2 of 7)
KEGG pathway sphn01100
Organism: Sphingobacterium sp. B29 (Prokaryotes > Bacteria > Bacteroidota > Sphingobacterium)
Derived from the reference map by orthology, which does not show that the pathway is active here.

## Riboflavin biosynthesis, plants and bacteria, GTP => riboflavin/FMN/FAD (module M00125, complete in this genome)
Step 2: 2,5-Diamino-6-(5-phospho-D-ribosylamino)pyrimidin-4(3H)-one <=> 5-Amino-6-(5'-phosphoribosylamino)uracil. 2,5-Diamino-6-(5-phospho-D-ribosylamino)pyrimidin-4(3H)-one + H2O <=> 5-Amino-6-(5'-phosphoribosylamino)uracil + Ammonia (R03459, EC 3.5.4.26). Catalysed by diaminohydroxyphosphoribosylaminopyrimidine deaminase / 5-amino-6-(5-phosphoribosylamino)uracil reductase: BV902_19410.
Step 3: 5-Amino-6-(5'-phosphoribosylamino)uracil <=> 5-Amino-6-(5'-phospho-D-ribitylamino)uracil. 5-Amino-6-(5'-phospho-D-ribitylamino)uracil + NADP+ <=> 5-Amino-6-(5'-phosphoribosylamino)uracil + NADPH + H+ (R03458, EC 1.1.1.193). Catalysed by diaminohydroxyphosphoribosylaminopyrimidine deaminase / 5-amino-6-(5-phosphoribosylamino)uracil reductase: BV902_19410.
Step 4: 5-Amino-6-(5'-phospho-D-ribitylamino)uracil <=> 5-Amino-6-(1-D-ribitylamino)uracil. 5-Amino-6-(5'-phospho-D-ribitylamino)uracil + H2O <=> 5-Amino-6-(1-D-ribitylamino)uracil + Orthophosphate (R07280, EC 3.1.3.104). Catalysed by FMN hydrolase / 5-amino-6-(5-phospho-D-ribitylamino)uracil phosphatase: BV902_10770.
Step 5: New starting compound: D-Ribulose 5-phosphate <=> L-3,4-Dihydroxybutan-2-one 4-phosphate. D-Ribulose 5-phosphate <=> L-3,4-Dihydroxybutan-2-one 4-phosphate + Formate (R07281, EC 4.1.99.12). Catalysed by 3,4-dihydroxy 2-butanone 4-phosphate synthase / GTP cyclohydrolase II: BV902_24520.
Step 6: 5-Amino-6-(1-D-ribitylamino)uracil + L-3,4-Dihydroxybutan-2-one 4-phosphate <=> 6,7-Dimethyl-8-(D-ribityl)lumazine. 5-Amino-6-(1-D-ribitylamino)uracil + L-3,4-Dihydroxybutan-2-one 4-phosphate <=> 6,7-Dimethyl-8-(D-ribityl)lumazine + 2 H2O + Orthophosphate (R04457, EC 2.5.1.78). Catalysed by 6,7-dimethyl-8-ribityllumazine synthase: BV902_03350.
Step 7: 6,7-Dimethyl-8-(D-ribityl)lumazine <=> Riboflavin. 2 6,7-Dimethyl-8-(D-ribityl)lumazine <=> Riboflavin + 5-Amino-6-(1-D-ribitylamino)uracil (R00066, EC 2.5.1.9). Catalysed by riboflavin synthase: BV902_11330.
Step 8: Riboflavin <=> FMN. ATP + Riboflavin <=> ADP + FMN (R00549, EC 2.7.1.26). Catalysed by riboflavin kinase / FMN adenylyltransferase: BV902_19155.
Step 9: FMN <=> FAD. ATP + FMN <=> Diphosphate + FAD (R00161, EC 2.7.7.2). Catalysed by riboflavin kinase / FMN adenylyltransferase: BV902_19155.

## C5 isoprenoid biosynthesis, non-mevalonate pathway (module M00096, complete in this genome)
Step 1: D-Glyceraldehyde 3-phosphate + Pyruvate <=> 1-Deoxy-D-xylulose 5-phosphate. Pyruvate + D-Glyceraldehyde 3-phosphate <=> 1-Deoxy-D-xylulose 5-phosphate + CO2 (R05636, EC 2.2.1.7). Catalysed by 1-deoxy-D-xylulose-5-phosphate synthase: BV902_01270, BV902_16085.
Step 2: 1-Deoxy-D-xylulose 5-phosphate <=> 2-C-Methyl-D-erythritol 4-phosphate. 2-C-Methyl-D-erythritol 4-phosphate + NADP+ <=> 1-Deoxy-D-xylulose 5-phosphate + NADPH + H+ (R05688, EC 1.1.1.267). Catalysed by 1-deoxy-D-xylulose-5-phosphate reductoisomerase: BV902_18920.
Step 3: 2-C-Methyl-D-erythritol 4-phosphate <=> 4-(Cytidine 5'-diphospho)-2-C-methyl-D-erythritol. 2-C-Methyl-D-erythritol 4-phosphate + CTP <=> 4-(Cytidine 5'-diphospho)-2-C-methyl-D-erythritol + Diphosphate (R05633, EC 2.7.7.60). Catalysed by 2-C-methyl-D-erythritol 4-phosphate cytidylyltransferase: BV902_17630, BV902_19355.
Step 4: 4-(Cytidine 5'-diphospho)-2-C-methyl-D-erythritol <=> 2-Phospho-4-(cytidine 5'-diphospho)-2-C-methyl-D-erythritol. 4-(Cytidine 5'-diphospho)-2-C-methyl-D-erythritol + ATP <=> 2-Phospho-4-(cytidine 5'-diphospho)-2-C-methyl-D-erythritol + ADP (R05634, EC 2.7.1.148). Catalysed by 4-diphosphocytidyl-2-C-methyl-D-erythritol kinase: BV902_14025.
Step 5: 2-Phospho-4-(cytidine 5'-diphospho)-2-C-methyl-D-erythritol <=> 2-C-Methyl-D-erythritol 2,4-cyclodiphosphate. 2-Phospho-4-(cytidine 5'-diphospho)-2-C-methyl-D-erythritol <=> 2-C-Methyl-D-erythritol 2,4-cyclodiphosphate + CMP (R05637, EC 4.6.1.12). Catalysed by 2-C-methyl-D-erythritol 2,4-cyclodiphosphate synthase: BV902_25530.
Step 6: 2-C-Methyl-D-erythritol 2,4-cyclodiphosphate <=> 1-Hydroxy-2-methyl-2-butenyl 4-diphosphate. 2-C-Methyl-D-erythritol 2,4-cyclodiphosphate + 2 Reduced ferredoxin <=> 1-Hydroxy-2-methyl-2-butenyl 4-diphosphate + H2O + 2 Oxidized ferredoxin (R08689, EC 1.17.7.1). Catalysed by (E)-4-hydroxy-3-methylbut-2-enyl-diphosphate synthase: BV902_24700. Alternatively: 1-Hydroxy-2-methyl-2-butenyl 4-diphosphate + H2O + Oxidized flavodoxin <=> 2-C-Methyl-D-erythritol 2,4-cyclodiphosphate + Reduced flavodoxin (R10859, EC 1.17.7.3). Catalysed by (E)-4-hydroxy-3-methylbut-2-enyl-diphosphate synthase: BV902_24700.
Step 7: 1-Hydroxy-2-methyl-2-butenyl 4-diphosphate <=> Isopentenyl diphosphate. 1-Hydroxy-2-methyl-2-butenyl 4-diphosphate + 2 Reduced ferredoxin + 2 H+ <=> Isopentenyl diphosphate + 2 Oxidized ferredoxin + H2O (R05884, EC 1.17.7.4). Catalysed by 4-hydroxy-3-methylbut-2-en-1-yl diphosphate reductase: BV902_27010.
Step 8: Isopentenyl diphosphate <=> Dimethylallyl diphosphate (R01123, EC 5.3.3.2). Catalysed by isopentenyl-diphosphate Delta-isomerase: BV902_01550.

## Lysine biosynthesis, DAP aminotransferase pathway, aspartate => lysine (module M00527, complete in this genome)
Step 1: L-Aspartate <=> 4-Phospho-L-aspartate. ATP + L-Aspartate <=> ADP + 4-Phospho-L-aspartate (R00480, EC 2.7.2.4). Catalysed by aspartate kinase: BV902_11115, BV902_14810.
Step 2: 4-Phospho-L-aspartate <=> L-Aspartate 4-semialdehyde. L-Aspartate 4-semialdehyde + Orthophosphate + NADP+ <=> 4-Phospho-L-aspartate + NADPH + H+ (R02291, EC 1.2.1.11). Catalysed by aspartate-semialdehyde dehydrogenase: BV902_27040.
Step 3: L-Aspartate 4-semialdehyde <=> (2S,4S)-4-Hydroxy-2,3,4,5-tetrahydrodipicolinate. L-Aspartate 4-semialdehyde + Pyruvate <=> (2S,4S)-4-Hydroxy-2,3,4,5-tetrahydrodipicolinate + H2O (R10147, EC 4.3.3.7). Catalysed by 4-hydroxy-tetrahydrodipicolinate synthase: BV902_23420.
Step 4: (2S,4S)-4-Hydroxy-2,3,4,5-tetrahydrodipicolinate <=> 2,3,4,5-Tetrahydrodipicolinate. 2,3,4,5-Tetrahydrodipicolinate + NAD+ + H2O <=> (2S,4S)-4-Hydroxy-2,3,4,5-tetrahydrodipicolinate + NADH + H+ (R04198, EC 1.17.1.8). Catalysed by 4-hydroxy-tetrahydrodipicolinate reductase: BV902_14300, BV902_26610. Alternatively: 2,3,4,5-Tetrahydrodipicolinate + NADP+ + H2O <=> (2S,4S)-4-Hydroxy-2,3,4,5-tetrahydrodipicolinate + NADPH + H+ (R04199, EC 1.17.1.8). Catalysed by 4-hydroxy-tetrahydrodipicolinate reductase: BV902_14300, BV902_26610.
Step 5: 2,3,4,5-Tetrahydrodipicolinate <=> LL-2,6-Diaminoheptanedioate. LL-2,6-Diaminoheptanedioate + 2-Oxoglutarate <=> 2,3,4,5-Tetrahydrodipicolinate + L-Glutamate + H2O (R07613, EC 2.6.1.83). Catalysed by LL-diaminopimelate aminotransferase: BV902_19800.
Step 6: LL-2,6-Diaminoheptanedioate <=> meso-2,6-Diaminoheptanedioate (R02735, EC 5.1.1.7). Catalysed by diaminopimelate epimerase: BV902_26540.
Step 7: meso-2,6-Diaminoheptanedioate <=> L-Lysine. meso-2,6-Diaminoheptanedioate <=> L-Lysine + CO2 (R00451, EC 4.1.1.20). Catalysed by diaminopimelate decarboxylase: BV902_11120.

## Deoxyribonucleotide biosynthesis, ADP/GDP/CDP/UDP => dATP/dGTP/dCTP/dUTP (module M00053, complete in this genome)
Step 1: ADP <=> dADP. dADP + Thioredoxin disulfide + H2O <=> Thioredoxin + ADP (R02017, EC 1.17.4.1). Catalysed by ribonucleoside-diphosphate reductase alpha chain: BV902_26035; ribonucleoside-diphosphate reductase beta chain: BV902_26040.
Step 2: dADP <=> dATP. ATP + dADP <=> ADP + dATP (R01137, EC 2.7.4.6). Catalysed by nucleoside-diphosphate kinase: BV902_27015.
Step 3: New starting compound: GDP <=> dGDP. dGDP + Thioredoxin disulfide + H2O <=> GDP + Thioredoxin (R02019, EC 1.17.4.1). Catalysed by ribonucleoside-diphosphate reductase alpha chain: BV902_26035; ribonucleoside-diphosphate reductase beta chain: BV902_26040.
Step 4: dGDP <=> dGTP. ATP + dGDP <=> ADP + dGTP (R01857, EC 2.7.4.6). Catalysed by nucleoside-diphosphate kinase: BV902_27015.
Step 5: New starting compound: CDP <=> dCDP. dCDP + Thioredoxin disulfide + H2O <=> Thioredoxin + CDP (R02024, EC 1.17.4.1). Catalysed by ribonucleoside-diphosphate reductase alpha chain: BV902_26035; ribonucleoside-diphosphate reductase beta chain: BV902_26040.
Step 6: dCDP <=> dCTP. ATP + dCDP <=> ADP + dCTP (R02326, EC 2.7.4.6). Catalysed by nucleoside-diphosphate kinase: BV902_27015.
Step 7: New starting compound: UDP <=> dUDP. dUDP + Thioredoxin disulfide + H2O <=> Thioredoxin + UDP (R02018, EC 1.17.4.1). Catalysed by ribonucleoside-diphosphate reductase alpha chain: BV902_26035; ribonucleoside-diphosphate reductase beta chain: BV902_26040.
Step 8: dUDP <=> dUTP. ATP + dUDP <=> ADP + dUTP (R02331, EC 2.7.4.6). Catalysed by nucleoside-diphosphate kinase: BV902_27015.

## Gluconeogenesis, oxaloacetate => fructose-6P (module M00003, complete in this genome)
Step 1: Oxaloacetate <=> Phosphoenolpyruvate. ATP + Oxaloacetate <=> ADP + Phosphoenolpyruvate + CO2 (R00341, EC 4.1.1.49). Catalysed by phosphoenolpyruvate carboxykinase (ATP): BV902_16345.
Step 2: Phosphoenolpyruvate <=> 2-Phospho-D-glycerate. Reaction R00658 (BV902_19665), as in step 9 of module M00001.
Step 3: 2-Phospho-D-glycerate <=> 3-Phospho-D-glycerate. Reaction R01518 (BV902_22650), as in step 8 of module M00001.
Step 4: 3-Phospho-D-glycerate <=> 3-Phospho-D-glyceroyl phosphate. Reaction R01512 (BV902_09625), as in step 7 of module M00001.
Step 5: 3-Phospho-D-glyceroyl phosphate <=> D-Glyceraldehyde 3-phosphate. Reaction R01061 (BV902_03445, BV902_15960, BV902_16730), as in step 6 of module M00001.
Step 6: D-Glyceraldehyde 3-phosphate <=> Glycerone phosphate. Reaction R01015 (BV902_23600), as in step 5 of module M00001.
Step 7: Glycerone phosphate + D-Glyceraldehyde 3-phosphate <=> D-Fructose 1,6-bisphosphate. Reaction R01068 (BV902_23770, BV902_07060), as in step 4 of module M00001.
Step 8: D-Fructose 1,6-bisphosphate <=> D-Fructose 6-phosphate. D-Fructose 1,6-bisphosphate + H2O <=> D-Fructose 6-phosphate + Orthophosphate (R00762, EC 3.1.3.11). Catalysed by fructose-1,6-bisphosphatase I: BV902_11420.

## Methylcitrate cycle (module M00982, complete in this genome)
Step 1: Oxaloacetate + Propanoyl-CoA <=> 2-Methylcitrate. 2-Methylcitrate + CoA <=> Propanoyl-CoA + Oxaloacetate + H2O (R00931, EC 2.3.3.5). Catalysed by 2-methylcitrate synthase: BV902_18275.
Step 2: 2-Methylcitrate <=> 2-Methyl-trans-aconitate. Reaction R11263. No gene is listed for this step.
Step 3: 2-Methyl-trans-aconitate <=> (Z)-But-2-ene-1,2,3-tricarboxylate. Reaction R11264. No gene is listed for this step.
- Alternative to steps 2-3: 2-Methylcitrate <=> (Z)-But-2-ene-1,2,3-tricarboxylate. 2-Methylcitrate <=> (Z)-But-2-ene-1,2,3-tricarboxylate + H2O (R04424, EC 4.2.1.79). Catalysed by 2-methylcitrate dehydratase: BV902_18270.
Step 4: (Z)-But-2-ene-1,2,3-tricarboxylate <=> (2S,3R)-3-Hydroxybutane-1,2,3-tricarboxylate. (2S,3R)-3-Hydroxybutane-1,2,3-tricarboxylate <=> (Z)-But-2-ene-1,2,3-tricarboxylate + H2O (R04425, EC 4.2.1.99). Catalysed by aconitate hydratase 2 / 2-methylisocitrate dehydratase: BV902_16365.
Step 5: (2S,3R)-3-Hydroxybutane-1,2,3-tricarboxylate <=> Succinate. (2S,3R)-3-Hydroxybutane-1,2,3-tricarboxylate <=> Pyruvate + Succinate (R00409, EC 4.1.3.30). Catalysed by methylisocitrate lyase: BV902_18280.
Step 6: Succinate <=> Fumarate. Reaction R02164 (sdhA, BV902_04215, BV902_15115, BV902_04225, BV902_15125), as in step 8 of module M00009.
Step 7: Fumarate <=> (S)-Malate. Reaction R01082 (BV902_26235), as in step 9 of module M00009.
Step 8: (S)-Malate <=> Oxaloacetate. Reaction R00342 (BV902_24170), as in step 10 of module M00009. Alternatively: Reaction R00361 (BV902_10855), as in step 10 of module M00009.

## Tryptophan biosynthesis, chorismate => tryptophan (module M00023, complete in this genome)
Step 1: Chorismate <=> Anthranilate. Chorismate + Ammonia <=> Anthranilate + Pyruvate + H2O (R00985, EC 4.1.3.27). Catalysed by anthranilate synthase component I: BV902_03695; anthranilate synthase component II: BV902_03685. Alternatively: Chorismate + L-Glutamine <=> Anthranilate + Pyruvate + L-Glutamate (R00986, EC 4.1.3.27). Catalysed by anthranilate synthase component I: BV902_03695; anthranilate synthase component II: BV902_03685.
Step 2: Anthranilate <=> N-(5-Phospho-D-ribosyl)anthranilate. N-(5-Phospho-D-ribosyl)anthranilate + Diphosphate <=> Anthranilate + 5-Phospho-alpha-D-ribose 1-diphosphate (R01073, EC 2.4.2.18). Catalysed by anthranilate phosphoribosyltransferase: BV902_05560.
Step 3: N-(5-Phospho-D-ribosyl)anthranilate <=> 1-(2-Carboxyphenylamino)-1-deoxy-D-ribulose 5-phosphate (R03509, EC 5.3.1.24). Catalysed by phosphoribosylanthranilate isomerase: BV902_05555.
Step 4: 1-(2-Carboxyphenylamino)-1-deoxy-D-ribulose 5-phosphate <=> Indoleglycerol phosphate. 1-(2-Carboxyphenylamino)-1-deoxy-D-ribulose 5-phosphate <=> Indoleglycerol phosphate + CO2 + H2O (R03508, EC 4.1.1.48). Catalysed by indole-3-glycerol phosphate synthase: BV902_03680.
Step 5: Indoleglycerol phosphate <=> L-Tryptophan. L-Serine + Indoleglycerol phosphate <=> L-Tryptophan + D-Glyceraldehyde 3-phosphate + H2O (R02722, EC 4.2.1.20). Catalysed by tryptophan synthase alpha chain: BV902_05545; tryptophan synthase beta chain: BV902_05550, BV902_16670.

## NAD biosynthesis, aspartate => quinolinate => NAD (module M00115, complete in this genome)
Step 1: L-Aspartate <=> Iminoaspartate. L-Aspartate + Oxygen <=> Iminoaspartate + Hydrogen peroxide (R00481, EC 1.4.3.16). Catalysed by L-aspartate oxidase: BV902_01250.
Step 2: Iminoaspartate <=> Quinolinate. Quinolinate + 2 H2O + Orthophosphate <=> Iminoaspartate + Glycerone phosphate (R04292, EC 2.5.1.72). Catalysed by quinolinate synthase: BV902_01255.
Step 3: Quinolinate <=> Nicotinate D-ribonucleotide. Nicotinate D-ribonucleotide + Diphosphate + CO2 <=> Quinolinate + 5-Phospho-alpha-D-ribose 1-diphosphate (R03348, EC 2.4.2.19). Catalysed by nicotinate-nucleotide pyrophosphorylase (carboxylating): BV902_22640.
Step 4: Nicotinate D-ribonucleotide <=> Deamino-NAD+. ATP + Nicotinate D-ribonucleotide <=> Diphosphate + Deamino-NAD+ (R03005, EC 2.7.7.18). Catalysed by nicotinate-nucleotide adenylyltransferase: BV902_01345.
Step 5: Deamino-NAD+ <=> NAD+. ATP + Deamino-NAD+ + Ammonia <=> AMP + Diphosphate + NAD+ (R00189, EC 6.3.1.5). Catalysed by NAD+ synthase: BV902_10675. Alternatively: ATP + Deamino-NAD+ + L-Glutamine + H2O <=> AMP + Diphosphate + NAD+ + L-Glutamate (R00257, EC 6.3.5.1). Catalysed by NAD+ synthase (glutamine-hydrolysing): BV902_25575.

## Lycopene biosynthesis, geranylgeranyl-PP => lycopene (module M00097, complete in this genome)
Step 1: Geranylgeranyl diphosphate <=> Prephytoene diphosphate. 2 Geranylgeranyl diphosphate <=> Diphosphate + Prephytoene diphosphate (R02065, EC 2.5.1.32). Catalysed by 15-cis-phytoene synthase: BV902_21315, BV902_21670.
Step 2: Prephytoene diphosphate <=> 15-cis-Phytoene. Prephytoene diphosphate <=> Diphosphate + 15-cis-Phytoene (R04218, EC 2.5.1.32). Catalysed by 15-cis-phytoene synthase: BV902_21315, BV902_21670.
Step 3: 15-cis-Phytoene <=> 15,9'-dicis-Phytofluene. Reaction R09653. No gene is listed for this step.
Step 4: 15,9'-dicis-Phytofluene <=> 9,15,9'-tricis-zeta-Carotene. Reaction R09654. No gene is listed for this step.
Step 5: 9,15,9'-tricis-zeta-Carotene <=> 9,9'-dicis-zeta-Carotene. Reaction R09655. No gene is listed for this step.
Step 6: 9,9'-dicis-zeta-Carotene <=> 7,9,9'-tricis-Neurosporene. Reaction R09656. No gene is listed for this step.
Step 7: 7,9,9'-tricis-Neurosporene <=> 7,9,7',9'-tetracis-Lycopene. Reaction R09658. No gene is listed for this step.
Step 8: 7,9,7',9'-tetracis-Lycopene <=> Lycopene. Reaction R07512. No gene is listed for this step.
Step 9: From the product of step 2: 15-cis-Phytoene <=> all-trans-Phytofluene. 15-cis-Phytoene + Acceptor <=> all-trans-Phytofluene + Reduced acceptor (R09692, EC 1.3.99.28, 1.3.99.29, 1.3.99.31). Catalysed by phytoene desaturase: BV902_21675.
Step 10: all-trans-Phytofluene <=> all-trans-zeta-Carotene. all-trans-Phytofluene + Acceptor <=> all-trans-zeta-Carotene + Reduced acceptor (R04787, EC 1.3.99.28, 1.3.99.29, 1.3.99.31). Catalysed by phytoene desaturase: BV902_21675.
Step 11: all-trans-zeta-Carotene <=> all-trans-Neurosporene. all-trans-zeta-Carotene + Reduced acceptor + Oxygen <=> all-trans-Neurosporene + 2 H2O + Acceptor (R04798, EC 1.3.99.26, 1.3.99.28, 1.3.99.31). Catalysed by phytoene desaturase: BV902_21675.
Step 12: all-trans-Neurosporene <=> Lycopene. all-trans-Neurosporene + Reduced acceptor + Oxygen <=> Lycopene + Acceptor + 2 H2O (R04800, EC 1.3.99.26, 1.3.99.31). Catalysed by phytoene desaturase: BV902_21675.

## Menaquinone biosynthesis, futalosine pathway (module M00930, complete in this genome)
Step 1: Chorismate <=> 3-[(1-Carboxyvinyl)oxy]benzoate. Chorismate <=> 3-[(1-Carboxyvinyl)oxy]benzoate + H2O (R10666, EC 4.2.1.151). Catalysed by chorismate dehydratase: BV902_19780.
Step 2: 3-[(1-Carboxyvinyl)oxy]benzoate <=> 6-Amino-6-deoxyfutalosine. S-Adenosyl-L-methionine + 3-[(1-Carboxyvinyl)oxy]benzoate + H2O <=> 6-Amino-6-deoxyfutalosine + L-Methionine + HCO3- (R10667, EC 2.5.1.120). Catalysed by aminodeoxyfutalosine synthase: BV902_19790.
Step 3: 6-Amino-6-deoxyfutalosine <=> Futalosine. 6-Amino-6-deoxyfutalosine + H2O <=> Futalosine + Ammonia (R10695, EC 3.5.4.40). Catalysed by aminodeoxyfutalosine deaminase: BV902_03660.
Step 4: Futalosine <=> Dehypoxanthine futalosine. Futalosine + H2O <=> Dehypoxanthine futalosine + Hypoxanthine (R08587, EC 3.2.2.26). Catalysed by futalosine hydrolase: BV902_01150.
Step 5: Dehypoxanthine futalosine <=> Cyclic dehypoxanthine futalosine. Dehypoxanthine futalosine + S-Adenosyl-L-methionine <=> Cyclic dehypoxanthine futalosine + 5'-Deoxyadenosine + L-Methionine (R08588, EC 1.21.98.1). Catalysed by cyclic dehypoxanthinyl futalosine synthase: BV902_23680.
Step 6: Cyclic dehypoxanthine futalosine <=> 1,4-Dihydroxy-6-naphthoate. Cyclic dehypoxanthine futalosine <=> 1,4-Dihydroxy-6-naphthoate + Glycerone (R08589, EC 4.1.99.29). Catalysed by 5,8-dihydroxy-2-naphthoate synthase: BV902_01385.

## Guanine ribonucleotide biosynthesis, IMP => GDP,GTP (module M00050, complete in this genome)
Step 1: IMP <=> Xanthosine 5'-phosphate. IMP + NAD+ + H2O <=> Xanthosine 5'-phosphate + NADH + H+ (R01130, EC 1.1.1.205). Catalysed by IMP dehydrogenase: BV902_23220.
Step 2: Xanthosine 5'-phosphate <=> GMP. ATP + Xanthosine 5'-phosphate + Ammonia <=> AMP + Diphosphate + GMP (R01230, EC 6.3.5.2). Catalysed by GMP synthase (glutamine-hydrolysing): BV902_16520, BV902_22285. Alternatively: ATP + Xanthosine 5'-phosphate + L-Glutamine + H2O <=> AMP + Diphosphate + GMP + L-Glutamate (R01231, EC 6.3.5.2). Catalysed by GMP synthase (glutamine-hydrolysing): BV902_16520, BV902_22285.
Step 3: GMP <=> GDP. ATP + GMP <=> ADP + GDP (R00332, EC 2.7.4.8). Catalysed by guanylate kinase: BV902_01340.
Step 4: GDP <=> GTP. ATP + GDP <=> ADP + GTP (R00330, EC 2.7.4.6). Catalysed by nucleoside-diphosphate kinase: BV902_27015.

## Pyrimidine ribonucleotide biosynthesis, UMP => UDP/UTP,CDP/CTP (module M00052, complete in this genome)
Step 1: UMP <=> UDP. ATP + UMP <=> ADP + UDP (R00158, EC 2.7.4.22). Catalysed by uridylate kinase: BV902_05760.
Step 2: UDP <=> UTP. ATP + UDP <=> ADP + UTP (R00156, EC 2.7.4.6). Catalysed by nucleoside-diphosphate kinase: BV902_27015.
Step 3: UTP <=> CTP. ATP + UTP + Ammonia <=> ADP + Orthophosphate + CTP (R00571, EC 6.3.4.2). Catalysed by CTP synthase: BV902_24305. Alternatively: ATP + UTP + L-Glutamine + H2O <=> ADP + Orthophosphate + CTP + L-Glutamate (R00573, EC 6.3.4.2). Catalysed by CTP synthase: BV902_24305.
Step 4: CTP <=> CDP. ATP + CDP <=> ADP + CTP (R00570, EC 2.7.4.6). Catalysed by nucleoside-diphosphate kinase: BV902_27015.

## Pantothenate biosynthesis, valine/L-aspartate => pantothenate (module M00119, complete in this genome)
Step 1: L-Valine <=> 3-Methyl-2-oxobutanoic acid. Reaction R01214 (BV902_10815, BV902_25300, BV902_25915), as in step 5 of module M00019.
Step 2: 3-Methyl-2-oxobutanoic acid <=> 2-Dehydropantoate. 5,10-Methylenetetrahydrofolate + 3-Methyl-2-oxobutanoic acid + H2O <=> Tetrahydrofolate + 2-Dehydropantoate (R01226, EC 2.1.2.11). Catalysed by 3-methyl-2-oxobutanoate hydroxymethyltransferase: BV902_16540.
Step 3: 2-Dehydropantoate <=> (R)-Pantoate. (R)-Pantoate + NADP+ <=> 2-Dehydropantoate + NADPH + H+ (R02472, EC 1.1.1.169). Catalysed by 2-dehydropantoate 2-reductase: BV902_21770.
Step 4: New starting compound: L-Aspartate <=> beta-Alanine. L-Aspartate <=> beta-Alanine + CO2 (R00489, EC 4.1.1.11). Catalysed by aspartate 1-decarboxylase: BV902_25545.
Step 5: (R)-Pantoate + beta-Alanine <=> Pantothenate. ATP + (R)-Pantoate + beta-Alanine <=> AMP + Diphosphate + Pantothenate (R02473, EC 6.3.2.1). Catalysed by pantoate--beta-alanine ligase: BV902_25540.

## Coenzyme A biosynthesis, pantothenate => CoA (module M00120, complete in this genome)
Step 1: Pantothenate <=> D-4'-Phosphopantothenate. ATP + Pantothenate <=> ADP + D-4'-Phosphopantothenate (R03018, EC 2.7.1.33). Catalysed by type I pantothenate kinase: BV902_15815.
Step 2: D-4'-Phosphopantothenate <=> (R)-4'-Phosphopantothenoyl-L-cysteine. CTP + D-4'-Phosphopantothenate + L-Cysteine <=> CMP + Diphosphate + (R)-4'-Phosphopantothenoyl-L-cysteine (R04231, EC 6.3.2.5). Catalysed by phosphopantothenoylcysteine decarboxylase / phosphopantothenate---cysteine ligase: BV902_00720.
Step 3: (R)-4'-Phosphopantothenoyl-L-cysteine <=> Pantetheine 4'-phosphate. (R)-4'-Phosphopantothenoyl-L-cysteine <=> Pantetheine 4'-phosphate + CO2 (R03269, EC 4.1.1.36). Catalysed by phosphopantothenoylcysteine decarboxylase / phosphopantothenate---cysteine ligase: BV902_00720.
Step 4: Pantetheine 4'-phosphate <=> Dephospho-CoA. ATP + Pantetheine 4'-phosphate <=> Diphosphate + Dephospho-CoA (R03035, EC 2.7.7.3). Catalysed by pantetheine-phosphate adenylyltransferase: BV902_14765.
Step 5: Dephospho-CoA <=> CoA. ATP + Dephospho-CoA <=> ADP + CoA (R00130, EC 2.7.1.24). Catalysed by dephospho-CoA kinase: BV902_18950.

## Biotin biosynthesis, pimeloyl-ACP/CoA => biotin (module M00123, complete in this genome)
Step 1: Pimeloyl-[acyl-carrier protein] <=> 8-Amino-7-oxononanoate. Pimeloyl-[acyl-carrier protein] + L-Alanine <=> 8-Amino-7-oxononanoate + Acyl-carrier protein + CO2 (R10124, EC 2.3.1.47). Catalysed by 8-amino-7-oxononanoate synthase: BV902_00835, BV902_23945, BV902_24820.
Step 2: New starting compound: Pimeloyl-CoA <=> 8-Amino-7-oxononanoate. Pimeloyl-CoA + L-Alanine <=> 8-Amino-7-oxononanoate + CoA + CO2 (R03210, EC 2.3.1.47). Catalysed by 8-amino-7-oxononanoate synthase: BV902_00835, BV902_23945, BV902_24820.
Step 3: 8-Amino-7-oxononanoate <=> 7,8-Diaminononanoate. S-Adenosyl-L-methionine + 8-Amino-7-oxononanoate <=> S-Adenosyl-4-methylthio-2-oxobutanoate + 7,8-Diaminononanoate (R03231, EC 2.6.1.62). Catalysed by adenosylmethionine---8-amino-7-oxononanoate aminotransferase: BV902_23940.
Step 4: 7,8-Diaminononanoate <=> Dethiobiotin. ATP + 7,8-Diaminononanoate + CO2 <=> ADP + Orthophosphate + Dethiobiotin (R03182, EC 6.3.3.3). Catalysed by dethiobiotin synthetase: BV902_23960.
Step 5: Dethiobiotin <=> Biotin. Dethiobiotin + Sulfur donor + 2 S-Adenosyl-L-methionine + 2 e- + 2 H+ <=> Biotin + 2 L-Methionine + 2 5'-Deoxyadenosine (R01078, EC 2.8.1.6). Catalysed by biotin synthase: BV902_23935.

## Galacturonate degradation, bacteria, galacturonate => pyruvate + glyceraldehyde-3P (module M00631, complete in this genome)
Step 1: D-Galacturonate <=> D-Tagaturonate (R01983, EC 5.3.1.12). Catalysed by glucuronate isomerase: BV902_00260.
Step 2: D-Tagaturonate <=> D-Altronate. D-Altronate + NAD+ <=> D-Tagaturonate + NADH + H+ (R02555, EC 1.1.1.58). Catalysed by tagaturonate reductase: BV902_00250.
Step 3: D-Altronate <=> 2-Dehydro-3-deoxy-D-gluconate. D-Altronate <=> 2-Dehydro-3-deoxy-D-gluconate + H2O (R01540, EC 4.2.1.7). Catalysed by altronate hydrolase: BV902_00255, BV902_22855.
Step 4: 2-Dehydro-3-deoxy-D-gluconate <=> 2-Dehydro-3-deoxy-6-phospho-D-gluconate. ATP + 2-Dehydro-3-deoxy-D-gluconate <=> ADP + 2-Dehydro-3-deoxy-6-phospho-D-gluconate (R01541, EC 2.7.1.45). Catalysed by 2-dehydro-3-deoxygluconokinase: BV902_00265.
Step 5: 2-Dehydro-3-deoxy-6-phospho-D-gluconate <=> Pyruvate + D-Glyceraldehyde 3-phosphate. 2-Dehydro-3-deoxy-6-phospho-D-gluconate <=> D-Glyceraldehyde 3-phosphate + Pyruvate (R05605, EC 4.1.2.14). Catalysed by 2-dehydro-3-deoxyphosphogluconate aldolase / (4S)-4-hydroxy-2-oxoglutarate aldolase: BV902_00270.

## Adenine ribonucleotide biosynthesis, IMP => ADP,ATP (module M00049, complete in this genome)
Step 1: IMP <=> N6-(1,2-Dicarboxyethyl)-AMP. GTP + IMP + L-Aspartate <=> GDP + Orthophosphate + N6-(1,2-Dicarboxyethyl)-AMP (R01135, EC 6.3.4.4). Catalysed by adenylosuccinate synthase: BV902_07140, BV902_14935.
Step 2: N6-(1,2-Dicarboxyethyl)-AMP <=> AMP. N6-(1,2-Dicarboxyethyl)-AMP <=> Fumarate + AMP (R01083, EC 4.3.2.2). Catalysed by adenylosuccinate lyase: BV902_24335.
Step 3: AMP <=> ADP. ATP + AMP <=> 2 ADP (R00127, EC 2.7.4.3). Catalysed by adenylate kinase: BV902_19690.
Step 4: ADP <=> ATP. ATP + NDP <=> ADP + Nucleoside triphosphate (R00331, EC 2.7.4.6). Catalysed by nucleoside-diphosphate kinase: BV902_27015.

## CMP-KDO biosynthesis, ribulose-5P => CMP-KDO (module M00063, complete in this genome)
Step 1: D-Ribulose 5-phosphate <=> D-Arabinose 5-phosphate. D-Arabinose 5-phosphate <=> D-Ribulose 5-phosphate (R01530, EC 5.3.1.13). Catalysed by arabinose-5-phosphate isomerase: BV902_16280.
Step 2: D-Arabinose 5-phosphate <=> 3-Deoxy-D-manno-octulosonate 8-phosphate. 3-Deoxy-D-manno-octulosonate 8-phosphate + Orthophosphate <=> Phosphoenolpyruvate + D-Arabinose 5-phosphate + H2O (R03254, EC 2.5.1.55). Catalysed by 2-dehydro-3-deoxyphosphooctonate aldolase (KDO 8-P synthase): BV902_16270.
Step 3: 3-Deoxy-D-manno-octulosonate 8-phosphate <=> 3-Deoxy-D-manno-octulosonate. 3-Deoxy-D-manno-octulosonate 8-phosphate + H2O <=> 3-Deoxy-D-manno-octulosonate + Orthophosphate (R03350, EC 3.1.3.45). Catalysed by 3-deoxy-D-manno-octulosonate 8-phosphate phosphatase (KDO 8-P phosphatase): BV902_05520.
Step 4: 3-Deoxy-D-manno-octulosonate <=> CMP-3-deoxy-D-manno-octulosonate. CTP + 3-Deoxy-D-manno-octulosonate <=> Diphosphate + CMP-3-deoxy-D-manno-octulosonate (R03351, EC 2.7.7.38). Catalysed by 3-deoxy-manno-octulosonate cytidylyltransferase (CMP-KDO synthetase): BV902_11590.

## Histidine degradation, histidine => N-formiminoglutamate => glutamate (module M00045, complete in this genome)
Step 1: L-Histidine <=> Urocanate. L-Histidine <=> Urocanate + Ammonia (R01168, EC 4.3.1.3). Catalysed by histidine ammonia-lyase: BV902_11050, BV902_15400.
Step 2: Urocanate <=> 4-Imidazolone-5-propanoate. 4-Imidazolone-5-propanoate <=> Urocanate + H2O (R02914, EC 4.2.1.49). Catalysed by urocanate hydratase: BV902_15390.
Step 3: 4-Imidazolone-5-propanoate <=> N-Formimino-L-glutamate. 4-Imidazolone-5-propanoate + H2O <=> N-Formimino-L-glutamate (R02288, EC 3.5.2.7). Catalysed by imidazolonepropionase: BV902_15395.
Step 4: N-Formimino-L-glutamate <=> N-Formyl-L-glutamate. Reaction R02286. No gene is listed for this step.
Step 5: N-Formyl-L-glutamate <=> L-Glutamate. Reaction R00525. No gene is listed for this step.
- Alternative to steps 4-5: N-Formimino-L-glutamate <=> L-Glutamate. N-Formimino-L-glutamate + H2O <=> L-Glutamate + Formamide (R02285, EC 3.5.3.8). Catalysed by formiminoglutamase: BV902_15385, BV902_26960.

## Glycine cleavage system (module M00621, complete in this genome)
Step 1: Glycine + Lipoylprotein <=> [Protein]-S8-aminomethyldihydrolipoyllysine + CO2 (R03425, EC 1.4.4.2). Catalysed by glycine cleavage system P protein (glycine dehydrogenase): BV902_01535.
Step 2: [Protein]-S8-aminomethyldihydrolipoyllysine + Tetrahydrofolate <=> Dihydrolipoylprotein + 5,10-Methylenetetrahydrofolate + Ammonia (R04125, EC 2.1.2.10). Catalysed by glycine cleavage system T protein (aminomethyltransferase): BV902_01435.
Step 3: Dihydrolipoylprotein <=> Lipoylprotein. Dihydrolipoylprotein + NAD+ <=> Lipoylprotein + NADH + H+ (R03815, EC 1.8.1.4). Catalysed by dihydrolipoyl dehydrogenase: BV902_05470, BV902_05485, BV902_22315.
Step 4: From the substrate of step 2: Glycine + Tetrahydrofolate <=> Ammonia + 5,10-Methylenetetrahydrofolate. Glycine + Tetrahydrofolate + NAD+ <=> 5,10-Methylenetetrahydrofolate + Ammonia + CO2 + NADH + H+ (R01221, EC 1.4.1.27). Catalysed by glycine cleavage system P protein (glycine dehydrogenase): BV902_01535; dihydrolipoyl dehydrogenase: BV902_05470, BV902_05485, BV902_22315; glycine cleavage system T protein (aminomethyltransferase): BV902_01435; glycine cleavage system H protein: BV902_01165.

## Galactose degradation, Leloir pathway, galactose => alpha-D-glucose-1P (module M00632, complete in this genome)
Step 1: D-Galactose <=> alpha-D-Galactose (R10619, EC 5.1.3.3). Catalysed by aldose 1-epimerase: BV902_04430, BV902_20080, BV902_25870.
Step 2: alpha-D-Galactose <=> alpha-D-Galactose 1-phosphate. ATP + alpha-D-Galactose <=> ADP + alpha-D-Galactose 1-phosphate (R01092, EC 2.7.1.6). Catalysed by galactokinase: BV902_26990.
Step 3: alpha-D-Galactose 1-phosphate + UDP-glucose <=> UDP-alpha-D-galactose + D-Glucose 1-phosphate. UDP-glucose + alpha-D-Galactose 1-phosphate <=> D-Glucose 1-phosphate + UDP-alpha-D-galactose (R00955, EC 2.7.7.12). Catalysed by UDPglucose--hexose-1-phosphate uridylyltransferase: BV902_26995.
Step 4: UDP-alpha-D-galactose <=> UDP-glucose. UDP-glucose <=> UDP-alpha-D-galactose (R00291, EC 5.1.3.2). Catalysed by UDP-glucose 4-epimerase: BV902_02090, BV902_03430, BV902_21795.

## Leucine biosynthesis, 2-oxoisovalerate => 2-oxoisocaproate (module M00432, complete in this genome)
Step 1: 3-Methyl-2-oxobutanoic acid + Acetyl-CoA <=> alpha-Isopropylmalate. alpha-Isopropylmalate + CoA <=> Acetyl-CoA + 3-Methyl-2-oxobutanoic acid + H2O (R01213, EC 2.3.3.13). Catalysed by 2-isopropylmalate synthase: BV902_25965.
Step 2: alpha-Isopropylmalate => (2R,3S)-3-Isopropylmalate. alpha-Isopropylmalate <=> 2-Isopropylmaleate + H2O (R03968, EC 4.2.1.33). Catalysed by 3-isopropylmalate/(R)-2-methylmalate dehydratase large subunit: BV902_25945; 3-isopropylmalate/(R)-2-methylmalate dehydratase small subunit: BV902_25950. Then: (2R,3S)-3-Isopropylmalate <=> 2-Isopropylmaleate + H2O (R04001, EC 4.2.1.33). Catalysed by 3-isopropylmalate/(R)-2-methylmalate dehydratase large subunit: BV902_25945; 3-isopropylmalate/(R)-2-methylmalate dehydratase small subunit: BV902_25950.
Step 3: (2R,3S)-3-Isopropylmalate <=> 4-Methyl-2-oxopentanoate. (2R,3S)-3-Isopropylmalate + NAD+ <=> (2S)-2-Isopropyl-3-oxosuccinate + NADH + H+ (R04426, EC 1.1.1.85). Catalysed by 3-isopropylmalate dehydrogenase: BV902_25960. Then: 4-Methyl-2-oxopentanoate + CO2 <=> (2S)-2-Isopropyl-3-oxosuccinate (R01652). Non-enzymatic.

## Fatty acid biosynthesis, initiation (module M00082, complete in this genome)
Step 1: Acetyl-CoA <=> Malonyl-CoA. ATP + Acetyl-CoA + HCO3- <=> ADP + Orthophosphate + Malonyl-CoA (R00742, EC 6.4.1.2). Catalysed by acetyl-CoA carboxylase, biotin carboxylase subunit: BV902_05820; acetyl-CoA carboxylase carboxyl transferase subunit alpha: BV902_23510; acetyl-CoA carboxylase carboxyl transferase subunit beta: BV902_05270; acetyl-CoA carboxylase biotin carboxyl carrier protein: BV902_05825.
Step 2: Malonyl-CoA <=> Malonyl-[acyl-carrier protein]. Malonyl-CoA + Acyl-carrier protein <=> CoA + Malonyl-[acyl-carrier protein] (R01626, EC 2.3.1.39). Catalysed by [acyl-carrier-protein] S-malonyltransferase: BV902_00585.
Step 3: From the substrate of step 1: Acetyl-CoA <=> Acetyl-[acyl-carrier protein]. Reaction R01624. No gene is listed for this step.
Step 4: Acetyl-[acyl-carrier protein] + Malonyl-[acyl-carrier protein] <=> Acetoacetyl-[acp]. Reaction R04355 (BV902_11035, BV902_11685, BV902_03860, BV902_10410), as in step 1 of module M00083.
